One subsystem of AGORA2 Escherichia coli G58 1, a genome-scale metabolic model of Escherichia coli G58 1, version 2.01: 18 reactions and 27 genes.

reaction | equation | compartment | EC | gene rule | PMID
5-Hydroxy-L-Tryptophan Decarboxy-Lyase | 5-hydroxy-L-tryptophan + H+ → CO2 + Serotonin | cytosol | 4.1.1.28 | WP_001005586.1 or BE95_RS02240 | -
5-Hydroxykynurenamine Decarboxy-Lyase | 5-hydroxykynurenine + H+ → 5-Hydroxykynurenamine + CO2 | cytosol | 4.1.1.28 | BE95_RS02240 or WP_001005586.1 | -
Acetyl Coenzyme A C-Acetyltransferase | 2 Acetyl-CoA ⇌ Acetoacetyl-CoA + CoA | cytosol | 2.3.1.9 | (WP_000531952.1 or BE95_RS02815 or WP_000438725.1 or BE95_RS10375 or BE95_RS09795) or (BE95_RS10375 or BE95_RS09795 or BE95_RS02815 or WP_000786547.1 or WP_000656030.1 or BE95_RS07555) | -
anthranilate synthase | chorismate + L-glutamine → anthranilate + L-glutamate + H+ + Pyruvate | cytosol | 4.1.3.27 | 754078.3.1554_2_5.peg or 754078.3.1555_1.peg | -
anthranilate phosphoribosyltransferase | anthranilate + 5-Phospho-alpha-D-ribose 1-diphosphate → Diphosphate + N-(5-Phospho-D-ribosyl)anthranilate | cytosol | 2.4.2.18 | 754078.3.1554_2_5.peg | -
phosphoribosylanthranilate isomerase | N-(5-Phospho-D-ribosyl)anthranilate ⇌ 1-(2-Carboxyphenylamino)-1-deoxy-D-ribulose 5-phosphate | cytosol | 5.3.1.24 | 754078.3.1553_9_6.peg | -
indole-3-glycerol-phosphate synthase | 1-(2-Carboxyphenylamino)-1-deoxy-D-ribulose 5-phosphate + H+ → C-(3-Indolyl)-glycerol 3-phosphate + CO2 + H2O | cytosol | 4.1.1.48 | 754078.3.1553_9_6.peg | -
tryptophan synthase (indoleglycerol phosphate) | C-(3-Indolyl)-glycerol 3-phosphate + L-serine → Glyceraldehyde 3-phosphate + H2O + L-tryptophan | cytosol | 4.2.1.20 | 754078.3.1551_10.peg or 754078.3.1552_11.peg | -
(1S,2R)-1-C-(indol-3-yl)glycerol 3-phosphate | C-(3-Indolyl)-glycerol 3-phosphate ⇌ Glyceraldehyde 3-phosphate + Indole | cytosol | 4.2.1.20 | (BE95_RS14660 and BE95_RS14665) or BE95_RS19080 | -
tryptophan synthase (indole) | Indole + L-serine → H2O + L-tryptophan | cytosol | 4.2.1.122, 4.2.1.20 | (BE95_RS14660 and BE95_RS14665) or BE95_RS19080 | -
L-Tryptophan Decarboxy-Lyase | H+ + L-tryptophan → CO2 + Tryptamine | cytosol | 4.1.1.28 | WP_001005586.1 or BE95_RS02240 | -
Tryptophan 2-monooxygenase | O2 + L-tryptophan → CO2 + H2O + Indole-3-acetamide | cytosol | 1.13.12.3 | - | -
Tryptophanase (L-tryptophan) irreversible | H2O + L-tryptophan → Indole + Ammonium + Pyruvate | cytosol | - | - | -
anthranilate synthase 2 | chorismate + Ammonium → anthranilate + H2O + H+ + Pyruvate | cytosol | 4.1.3.27 | (BE95_RS14650 and BE95_RS14645) or (BE95_RS19250 or WP_000052206.1) | -
5-(2-Formylethyl)-4,6-dihydroxypicolinate: NADP+ Oxidoreductase | 5-(beta-Formylethyl)-4,6-dihydroxypicolinate + H2O + NADP+ ⇌ 5-(beta-Carboxyethyl)-4,6-dihydroxypicolinate + 2 H+ + NADPH | cytosol | - | BE95_RS04885 or WP_000799956.1 | -
5-(2-Formylethyl)-4,6-dihydroxypicolinate: NAD+ Oxidoreductase | 5-(beta-Formylethyl)-4,6-dihydroxypicolinate + H2O + NAD+ ⇌ 5-(beta-Carboxyethyl)-4,6-dihydroxypicolinate + 2 H+ + NADH | cytosol | - | WP_000799956.1 or BE95_RS04885 | -
Catalase | 2 3-hydroxyanthranilate + 4 O2 → Cinnavalininate + 2 Hydrogen peroxide + 4 H+ + 2 superoxide | cytosol | 1.11.1.6 | BE95_RS02305 or BE95_RS12575 | -
Picolinic Acid Decarboxylase | cis,cis-2-amino-3-(3-oxoprop-1-enyl)but-2-enedioate + H+ → 2-aminomuconate 6-semialdehyde(1-) + CO2 | cytosol | 4.1.1.45 | WP_001265681.1 | -

Subsystem: Tryptophan metabolism